NAD biosynthesis from 2-amino-3-carboxymuconate semialdehyde in an organism or community that the file does not name
Subsystem of C_symbiosum (DriesClose/Validation-PaRMMoSaHN), a genome-scale metabolic model of an organism or community that the file does not name. It holds 5 reactions and 3 genes.

1. ATP:nicotinamide-nucleotide adenylyltransferase (rxn00105_c0), EC 2.7.7.18
   ATP + Nicotinamide ribonucleotide <=> PPi + NAD  (cytosol)
   Genes: NOEMGP_02545
   KEGG R00137; MetaNetX MNXR95841

2. Nicotinate-nucleotide:pyrophosphate phosphoribosyltransferase (carboxylating) (rxn02402_c0), EC 2.4.2.19
   H+ + PRPP + Quinolinate => PPi + CO2 + Nicotinate ribonucleotide  (cytosol)
   Genes: NOEMGP_18240
   KEGG R03348; MetaNetX MNXR101980

3. ATP:nicotinamide-nucleotide adenylyltransferase (rxn02155_c0), EC 2.7.7.18
   ATP + Nicotinate ribonucleotide <=> PPi + Deamido-NAD  (cytosol)
   Genes: NOEMGP_02545
   KEGG R03005; MetaNetX MNXR101978

4. deamido-NAD+:ammonia ligase (AMP-forming) (rxn00138_c0), EC 6.3.5.1
   NH3 + ATP + Deamido-NAD => PPi + 2 H+ + NAD + AMP  (cytosol)
   Genes: NOEMGP_07355
   KEGG R00189; MetaNetX MNXR101897

5. Deamido-NAD+:L-glutamine amido-ligase (AMP-forming) (rxn00190_c0), EC 6.3.5.1
   H2O + ATP + L-Glutamine + Deamido-NAD => PPi + 2 H+ + NAD + L-Glutamate + AMP  (cytosol)
   Genes: NOEMGP_07355
   KEGG R00257; MetaNetX MNXR97678